Fatty acid oxidation in Prevotella salivae DSM 15606
Subsystem of AGORA 1.03 Prevotella salivae DSM 15606, a genome-scale metabolic model of Prevotella salivae DSM 15606. It holds 3 reactions and 7 genes.

- Acetyl-CoA + ATP + Bicarbonate -> ADP + H+ + Malonyl-CoA + phosphate in the cytosol. Acetyl Coenzyme A Carboxylase (EC 6.4.1.2), encoded by 888832.3.peg.1225.
- acyl carrier protein + Malonyl-CoA <-> CoA + Malonyl-[acyl-carrier protein] in the cytosol. Malonyl Coenzyme A-Acp Transacylase (EC 2.3.1.-, 2.3.1.0, 2.3.1.39), encoded by 888832.3.peg.2396.
- acyl carrier protein + Acetyl-CoA <-> Acetyl-ACP + CoA in the cytosol. Acetyl Coenzyme A Acp Transacylase (EC 2.3.1.-, 2.3.1.179, 2.3.1.180), encoded by (888832.3.peg.1331 and 888832.3.peg.1891) or (888832.3.peg.1331 and 888832.3.peg.438) or (888832.3.peg.1331 and 888832.3.peg.834) or (888832.3.peg.1891 and 888832.3.peg.450) or (888832.3.peg.438 and 888832.3.peg.450) or (888832.3.peg.450 and 888832.3.peg.834).